tetrapyrrole biosynthesis II (from glycine) in an organism or community that the file does not name
Subsystem of output_orthofinder_from_HS (PaulineGHG/aucomana), a genome-scale metabolic model of an organism or community that the file does not name. It holds 3 reactions and 3 genes.

reaction | equation | compartment | EC | gene rule | PMID
PORPHOBILSYNTH-RXN: delta-aminolevulinic acid dehydratase | 2 5-aminolevulinate → 2 H2O + H+ + porphobilinogen | cytosol | - | SF0249 | -
OHMETHYLBILANESYN-RXN: porphobilinogen deaminase | 4 porphobilinogen + H2O → preuroporphyrinogen + 4 ammonium | cytosol | - | SF3877 | -
UROGENIIISYN-RXN: uroporphyrinogen-III synthase | preuroporphyrinogen → H2O + uroporphyrinogen-III | cytosol | - | SF3876 | -